ROS detoxification in Listeria monocytogenes
Subsystem of Listeria_monocytogenes_SLCC_7179 (opencobra/cobratoolbox), a genome-scale metabolic model of Listeria monocytogenes. It holds 3 reactions and 4 genes.

- 2 H+ + 2 superoxide => O2 + Hydrogen peroxide in the cytosol. superoxide dismutase (EC 1.15.1.1), encoded by 879090.7.peg.1413.
- Reduced thioredoxin + Hydrogen peroxide => 2 H2O + Oxidized thioredoxin in the cytosol. hydrogen peroxide reductase (thioredoxin) (EC 1.11.1.15, 1.11.1.16), encoded by 879090.7.peg.2815 or 879090.7.peg.1205.
- 2 Hydrogen peroxide => 2 H2O + O2 in the cytosol. hydrogen-peroxide:hydrogen-peroxide oxidoreductase EC:1.11.1.6, encoded by 879090.7.peg.2770.